Nicotinate and nicotinamide metabolism in Escherichia coli O6:H1 (strain CFT073 / ATCC 700928 / UPEC)
Subsystem of Path2Models BMID000000141727, a genome-scale metabolic model of Escherichia coli O6:H1 (strain CFT073 / ATCC 700928 / UPEC). It holds 24 reactions and 32 genes.
The model assigns no subsystems; reactions are grouped by the KEGG pathway of their KEGG reaction, so a group may be only a fragment of its pathway. Arrows are two-way because the pipeline did not curate directions.

1. L-aspartate:oxygen oxidoreductase (MNXR55085_i), EC 1.4.3.16
   H(+) + hydrogen peroxide + Iminoaspartate <=> dioxygen + L-aspartate(1-)  (intracellular)
   Genes: c3098 or MetaCyc_C3098_MONOMER

2. L-aspartate:NADP+ oxidoreductase (deaminating) (MNXR60407_i), EC 1.4.1.21
   H(+) + H(+) + Iminoaspartate + NADPH <=> L-aspartate(1-) + NADP(+)  (intracellular)
   Genes: c3098

3. L-aspartate:NAD+ oxidoreductase (deaminating) (MNXR55081_i), EC 1.4.1.21
   H(+) + H(+) + NADH(2-) + Iminoaspartate <=> L-aspartate(1-) + NAD(+)  (intracellular)
   Genes: c3098

4. deamido-NAD+:ammonia ligase (AMP-forming) (MNXR3769_i), EC 6.3.1.5, 6.3.5.1
   H(+) + diphosphate(3-) + AMP + NAD(+) <=> NH4(+) + ATP + deamido-NAD(2-)  (intracellular)
   Genes: c2139 or MetaCyc_C2139_MONOMER

5. Deamino-NAD+ nucleotidohydrolase (MNXR1659_i), EC 3.6.1.22, 3.6.1.9
   H2O + deamido-NAD(2-) <=> 2 H(+) + AMP + nicotinate beta-D-ribonucleotide  (intracellular)
   Genes: c4953

6. Nicotinate-nucleotide:pyrophosphate phosphoribosyltransferase (carboxylating) (MNXR55770_i), EC 2.4.2.19
   2 H(+) + 5-phosphoribosyl diphosphate + quinolinate(2-) <=> diphosphate(3-) + CO(2) + nicotinate beta-D-ribonucleotide  (intracellular)
   Genes: c0128 or MetaCyc_C0128_MONOMER

7. Nicotinate D-ribonucleotide phosphohydrolase (MNXR3870_i), EC 3.1.3.5
   nicotinate beta-D-ribonucleotide + H2O <=> beta-D-ribosylnicotinate + phosphate  (intracellular)
   Genes: c0600 or c2832 or c3311 or c5454

8. Nicotinate D-ribonucleoside:orthophosphate ribosyltransferase (MNXR3856_i), EC 2.4.2.1
   H(+) + nicotinate + alpha-D-ribose 1-phosphate(2-) <=> beta-D-ribosylnicotinate + phosphate  (intracellular)
   Genes: c5468

9. ATP:nicotinamide-nucleotide adenylyltransferase (MNXR3836_i), EC 2.7.7.1, 2.7.7.18
   H(+) + nicotinate beta-D-ribonucleotide + ATP <=> diphosphate(3-) + deamido-NAD(2-)  (intracellular)
   Genes: c0730 or MetaCyc_C0730_MONOMER

10. Deamido-NAD+:L-glutamine amido-ligase (AMP-forming) (MNXR33034_i), EC 6.3.1.5, 6.3.5.1
   H2O + ATP + deamido-NAD(2-) + L-glutamine zwitterion <=> H(+) + diphosphate(3-) + AMP + NAD(+) + L-glutamate  (intracellular)
   Genes: c2139 or MetaCyc_C2139_MONOMER

11. NAD+ phosphohydrolase (MNXR3745_i), EC 3.6.1.22, 3.6.1.9, 6.5.1.2
   H2O + NAD(+) <=> 2 H(+) + AMP + beta-nicotinamide D-ribonucleotide  (intracellular)
   Genes: c4953 or MetaCyc_C4953_MONOMER

12. ATP:nicotinamide-nucleotide adenylyltransferase (MNXR3827_i), EC 2.7.7.1, 2.7.7.18
   H(+) + ATP + beta-nicotinamide D-ribonucleotide <=> diphosphate(3-) + NAD(+)  (intracellular)
   Genes: c0730

13. ATP:NAD+ 2'-phosphotransferase (MNXR3759_i), EC 2.7.1.23
   H(+) + NADP(+) + ADP <=> ATP + NAD(+)  (intracellular)
   Genes: c3137 or c1994 or c1995 or c4923 or MetaCyc_C3137_MONOMER

14. NADPH:NAD+ oxidoreductase (MNXR3771_i), EC 1.6.1.1, 1.6.1.2
   NADPH + NAD(+) <=> NADH(2-) + NADP(+)  (intracellular)
   Genes: c4923 or c1994 or c1995 or c3137 or MetaCyc_C4923_MONOMER or MetaCyc_C1994_MONOMER or MetaCyc_C1995_MONOMER

15. NADP+ 2'-phosphohydrolase (MNXR3767_i), EC 3.1.3.-
   H2O + NADP(+) <=> NAD(+) + phosphate  (intracellular)
   Genes: MetaCyc_C3311_MONOMER or MetaCyc_C5045_MONOMER

16. NAD nucleosidase, mitochondrial (MNXR3760_i), EC 3.2.2.5, 3.2.2.6, 3.5.1.-
   H2O + NAD(+) <=> H(+) + nicotinamide + ADP-D-ribose  (intracellular)

17. Nicotinamide amidohydrolase (MNXR3835_i), EC 3.5.1.19
   H2O + nicotinamide <=> NH4(+) + nicotinate  (intracellular)
   Genes: c2172 or MetaCyc_C2172_MONOMER

18. Nicotinate D-ribonucleotide:diphosphate phosphoribosyltransferase (MNXR55749_i), EC 2.4.2.11
   H(+) + nicotinate + 5-phosphoribosyl diphosphate <=> diphosphate(3-) + nicotinate beta-D-ribonucleotide  (intracellular)
   Genes: c1073 or MetaCyc_C1073_MONOMER

19. Nicotinamide-D-ribonucleotide amidohydrolase (MNXR3828_i), EC 3.5.1.42
   H2O + beta-nicotinamide D-ribonucleotide <=> NH4(+) + nicotinate beta-D-ribonucleotide  (intracellular)

20. N-Ribosylnicotinamide:orthophosphate ribosyltransferase (MNXR4360_i), EC 2.4.2.1
   H(+) + nicotinamide + alpha-D-ribose 1-phosphate(2-) <=> beta-nicotinamide D-riboside + phosphate  (intracellular)
   Genes: c5468

21. Nicotinamide ribonucleotide phosphohydrolase (MNXR15016_i), EC 3.1.3.5
   H2O + beta-nicotinamide D-ribonucleotide <=> beta-nicotinamide D-riboside + phosphate  (intracellular)
   Genes: c0600 or c2832 or c3311 or c5454

22. ATP:N-ribosylnicotinamide 5'-phosphotransferase (MNXR4644_i), EC 2.7.1.22
   H(+) + beta-nicotinamide D-ribonucleotide + ADP <=> beta-nicotinamide D-riboside + ATP  (intracellular)
   Genes: MetaCyc_C5475_MONOMER

23. Nicotinamide D-ribonucleotide phosphoribohydrolase (MNXR55768_i), EC 3.2.2.14
   H2O + beta-nicotinamide D-ribonucleotide <=> H(+) + nicotinamide + D-ribose 5-phosphate  (intracellular)

24. glycerone phosphate:iminosuccinate alkyltransferase (cyclizing) (MNXR55871_i), EC 2.5.1.72
   Iminoaspartate + glycerone phosphate <=> 2 H2O + quinolinate(2-) + phosphate  (intracellular)
   Genes: c0825 or MetaCyc_C0825_MONOMER